EMBL GEMs Anaerovorax odorimutans DSM 5092: Cell Envelope Biosynthesis
Organism: Anaerovorax odorimutans DSM 5092
97 reactions and 31 genes.
The model file names no subsystems; reactions are grouped by the subsystem or pathway that their identifiers have in BiGG, VMH, KEGG or MetaCyc, so a group may be only a fragment of its pathway.

1. 3-oxoacyl-[acyl-carrier-protein] reductase (n-C4:0) (3OAR40), EC 1.1.1.100
   Acetoacetyl-ACP + H+ + Nicotinamide adenine dinucleotide phosphate - reduced <-> (3R)-3-Hydroxyacyl-[acyl-carrier protein] + Nicotinamide adenine dinucleotide phosphate  (cytosol)
   Genes: WP_027400385.1 or WP_027400571.1

2. 3-hydroxyacyl-[acyl-carrier-protein] dehydratase (n-C4:0) (3HAD40), EC 4.2.1.58
   (3R)-3-Hydroxyacyl-[acyl-carrier protein] -> But-2-enoyl-[acyl-carrier protein] + H2O  (cytosol)
   Genes: WP_027400387.1

3. Enoyl-[acyl-carrier-protein] reductase (NADH) (n-C4:0) (EAR40x), EC 2.3.1.-
   But-2-enoyl-[acyl-carrier protein] + H+ + Nicotinamide adenine dinucleotide - reduced -> Butyryl-ACP (n-C4:0ACP) + Nicotinamide adenine dinucleotide  (cytosol)
   Genes: WP_051280797.1

4. 3-oxoacyl-[acyl-carrier-protein] synthase (n-C6:0) (3OAS60), EC 2.3.1.86
   Butyryl-ACP (n-C4:0ACP) + H+ + Malonyl-[acyl-carrier protein] -> 3-Oxohexanoyl-[acyl-carrier protein] + Acyl carrier protein + CO2  (cytosol)
   Genes: WP_027400386.1 or WP_084146027.1

5. 3-oxoacyl-[acyl-carrier-protein] reductase (n-C6:0) (3OAR60), EC 2.3.1.86
   3-Oxohexanoyl-[acyl-carrier protein] + H+ + Nicotinamide adenine dinucleotide phosphate - reduced <-> (R)-3-Hydroxyhexanoyl-[acyl-carrier protein] + Nicotinamide adenine dinucleotide phosphate  (cytosol)
   Genes: WP_027400385.1 or WP_027400571.1

6. 3-hydroxyacyl-[acyl-carrier-protein] dehydratase (n-C6:0) (3HAD60), EC 4.2.1.59
   (R)-3-Hydroxyhexanoyl-[acyl-carrier protein] -> H2O + Trans-Hex-2-enoyl-[acyl-carrier protein]  (cytosol)
   Genes: WP_027400387.1

7. Enoyl-[acyl-carrier-protein] reductase (NADH) (n-C6:0) (EAR60x), EC 2.3.1.-
   H+ + Nicotinamide adenine dinucleotide - reduced + Trans-Hex-2-enoyl-[acyl-carrier protein] -> Hexanoyl-ACP (n-C6:0ACP) + Nicotinamide adenine dinucleotide  (cytosol)
   Genes: WP_051280797.1

8. 3-oxoacyl-[acyl-carrier-protein] synthase (n-C8:0) (3OAS80), EC 2.3.1.86
   H+ + Hexanoyl-ACP (n-C6:0ACP) + Malonyl-[acyl-carrier protein] -> 3-Oxooctanoyl-[acyl-carrier protein] + Acyl carrier protein + CO2  (cytosol)
   Genes: WP_027400386.1 or WP_084146027.1

9. 3-oxoacyl-[acyl-carrier-protein] reductase (n-C8:0) (3OAR80), EC 2.3.1.86
   3-Oxooctanoyl-[acyl-carrier protein] + H+ + Nicotinamide adenine dinucleotide phosphate - reduced <-> (R)-3-Hydroxyoctanoyl-[acyl-carrier protein] + Nicotinamide adenine dinucleotide phosphate  (cytosol)
   Genes: WP_027400385.1 or WP_027400571.1

10. 3-hydroxyacyl-[acyl-carrier-protein] dehydratase (n-C8:0) (3HAD80), EC 4.2.1.59
   (R)-3-Hydroxyoctanoyl-[acyl-carrier protein] -> H2O + Trans-Oct-2-enoyl-[acyl-carrier protein]  (cytosol)
   Genes: WP_027400387.1

11. Enoyl-[acyl-carrier-protein] reductase (NADH) (n-C8:0) (EAR80x), EC 2.3.1.-
   H+ + Nicotinamide adenine dinucleotide - reduced + Trans-Oct-2-enoyl-[acyl-carrier protein] -> Nicotinamide adenine dinucleotide + Octanoyl-ACP (n-C8:0ACP)  (cytosol)
   Genes: WP_051280797.1

12. 3-oxoacyl-[acyl-carrier-protein] synthase (n-C10:0) (3OAS100), EC 2.3.1.86
   H+ + Malonyl-[acyl-carrier protein] + Octanoyl-ACP (n-C8:0ACP) -> 3-Oxodecanoyl-[acyl-carrier protein] + Acyl carrier protein + CO2  (cytosol)
   Genes: WP_027400386.1 or WP_084146027.1

13. 3-oxoacyl-[acyl-carrier-protein] reductase (n-C10:0) (3OAR100), EC 2.3.1.86
   3-Oxodecanoyl-[acyl-carrier protein] + H+ + Nicotinamide adenine dinucleotide phosphate - reduced <-> (R)-3-Hydroxydecanoyl-[acyl-carrier protein] + Nicotinamide adenine dinucleotide phosphate  (cytosol)
   Genes: WP_027400385.1 or WP_027400571.1

14. 3-hydroxyacyl-[acyl-carrier-protein] dehydratase (n-C10:0) (3HAD100), EC 4.2.1.59
   (R)-3-Hydroxydecanoyl-[acyl-carrier protein] -> H2O + Trans-Dec-2-enoyl-[acyl-carrier protein]  (cytosol)
   Genes: WP_027400387.1

15. Enoyl-[acyl-carrier-protein] reductase (NADH) (n-C10:0) (EAR100x), EC 2.3.1.-
   H+ + Nicotinamide adenine dinucleotide - reduced + Trans-Dec-2-enoyl-[acyl-carrier protein] -> Decanoyl-ACP (n-C10:0ACP) + Nicotinamide adenine dinucleotide  (cytosol)
   Genes: WP_051280797.1

16. 3-oxoacyl-[acyl-carrier-protein] synthase (n-C12:0) (3OAS120), EC 2.3.1.86
   Decanoyl-ACP (n-C10:0ACP) + H+ + Malonyl-[acyl-carrier protein] -> 3-Oxododecanoyl-[acyl-carrier protein] + Acyl carrier protein + CO2  (cytosol)
   Genes: WP_027400386.1 or WP_084146027.1

17. 3-oxoacyl-[acyl-carrier-protein] reductase (n-C12:0) (3OAR120), EC 2.3.1.86
   3-Oxododecanoyl-[acyl-carrier protein] + H+ + Nicotinamide adenine dinucleotide phosphate - reduced <-> (R)-3-Hydroxydodecanoyl-[acyl-carrier protein] + Nicotinamide adenine dinucleotide phosphate  (cytosol)
   Genes: WP_027400385.1 or WP_027400571.1

18. 3-hydroxyacyl-[acyl-carrier-protein] dehydratase (n-C12:0) (3HAD120), EC 4.2.1.59
   (R)-3-Hydroxydodecanoyl-[acyl-carrier protein] -> H2O + Trans-Dodec-2-enoyl-[acyl-carrier protein]  (cytosol)
   Genes: WP_027400387.1

19. Enoyl-[acyl-carrier-protein] reductase (NADH) (n-C12:0) (EAR120x), EC 2.3.1.-
   H+ + Nicotinamide adenine dinucleotide - reduced + Trans-Dodec-2-enoyl-[acyl-carrier protein] -> Dodecanoyl-ACP (n-C12:0ACP) + Nicotinamide adenine dinucleotide  (cytosol)
   Genes: WP_051280797.1

20. 3-oxoacyl-[acyl-carrier-protein] synthase (n-C14:0) (3OAS140), EC 2.3.1.86
   Dodecanoyl-ACP (n-C12:0ACP) + H+ + Malonyl-[acyl-carrier protein] -> 3-Oxotetradecanoyl-[acyl-carrier protein] + Acyl carrier protein + CO2  (cytosol)
   Genes: WP_027400386.1 or WP_084146027.1

21. 3-oxoacyl-[acyl-carrier-protein] reductase (n-C14:0) (3OAR140), EC 2.3.1.86
   3-Oxotetradecanoyl-[acyl-carrier protein] + H+ + Nicotinamide adenine dinucleotide phosphate - reduced <-> (R)-3-Hydroxytetradecanoyl-[acyl-carrier protein] + Nicotinamide adenine dinucleotide phosphate  (cytosol)
   Genes: WP_027400385.1 or WP_027400571.1

22. 3-hydroxyacyl-[acyl-carrier-protein] dehydratase (n-C14:0) (3HAD140), EC 4.2.1.59
   (R)-3-Hydroxytetradecanoyl-[acyl-carrier protein] -> H2O + Trans-Tetradec-2-enoyl-[acyl-carrier protein]  (cytosol)
   Genes: WP_027400387.1

23. Enoyl-[acyl-carrier-protein] reductase (NADH) (n-C14:0) (EAR140x), EC 2.3.1.-
   H+ + Nicotinamide adenine dinucleotide - reduced + Trans-Tetradec-2-enoyl-[acyl-carrier protein] -> Myristoyl-ACP (n-C14:0ACP) + Nicotinamide adenine dinucleotide  (cytosol)
   Genes: WP_051280797.1

24. 3-oxoacyl-[acyl-carrier-protein] synthase (n-C16:0) (3OAS160), EC 2.3.1.86
   H+ + Malonyl-[acyl-carrier protein] + Myristoyl-ACP (n-C14:0ACP) -> 3-Oxohexadecanoyl-[acyl-carrier protein] + Acyl carrier protein + CO2  (cytosol)
   Genes: WP_027400386.1 or WP_084146027.1

25. 3-oxoacyl-[acyl-carrier-protein] reductase (n-C16:0) (3OAR160), EC 2.3.1.86
   3-Oxohexadecanoyl-[acyl-carrier protein] + H+ + Nicotinamide adenine dinucleotide phosphate - reduced <-> R-3-hydroxypalmitoyl-[acyl-carrier protein] + Nicotinamide adenine dinucleotide phosphate  (cytosol)
   Genes: WP_027400385.1 or WP_027400571.1

26. 3-hydroxyacyl-[acyl-carrier-protein] dehydratase (n-C16:0) (3HAD160), EC 4.2.1.59
   R-3-hydroxypalmitoyl-[acyl-carrier protein] -> H2O + Trans-Hexadec-2-enoyl-[acyl-carrier protein]  (cytosol)
   Genes: WP_027400387.1

27. Enoyl-[acyl-carrier-protein] reductase (NADH) (n-C16:0) (EAR160x), EC 1.3.1.9
   H+ + Nicotinamide adenine dinucleotide - reduced + Trans-Hexadec-2-enoyl-[acyl-carrier protein] -> Nicotinamide adenine dinucleotide + Palmitoyl-ACP (n-C16:0ACP)  (cytosol)
   Genes: WP_051280797.1

28. 3-oxoacyl-[acyl-carrier-protein] synthase (n-C18:0) (3OAS180), EC 2.3.1.41
   H+ + Malonyl-[acyl-carrier protein] + Palmitoyl-ACP (n-C16:0ACP) -> 3-Oxooctadecanoyl-[acyl-carrier protein] + Acyl carrier protein + CO2  (cytosol)
   Genes: WP_027400386.1 or WP_084146027.1

29. 3-oxoacyl-[acyl-carrier-protein] reductase (n-C18:0) (3OAR180), EC 1.1.1.100
   3-Oxooctadecanoyl-[acyl-carrier protein] + H+ + Nicotinamide adenine dinucleotide phosphate - reduced <-> (R)-3-Hydroxyoctadecanoyl-[acyl-carrier protein] + Nicotinamide adenine dinucleotide phosphate  (cytosol)
   Genes: WP_027400385.1 or WP_027400571.1

30. 3-hydroxyacyl-[acyl-carrier-protein] dehydratase (n-C18:0) (3HAD180), EC 4.2.1.61
   (R)-3-Hydroxyoctadecanoyl-[acyl-carrier protein] -> H2O + Trans-octadec-2-enoyl-[acyl-carrier protein]  (cytosol)
   Genes: WP_027400387.1

31. Enoyl-[acyl-carrier-protein] reductase (NADH) (n-C18:0) (EAR180x), EC 1.3.1.9
   H+ + Nicotinamide adenine dinucleotide - reduced + Trans-octadec-2-enoyl-[acyl-carrier protein] -> Nicotinamide adenine dinucleotide + Octadecanoyl-ACP (n-C18:0ACP)  (cytosol)
   Genes: WP_051280797.1

32. Acyl-[acyl-carrier-protein] synthetase (n-C14:0) (AACPS1), EC 6.2.1.20
   Acyl carrier protein + ATP + Tetradecanoate (n-C14:0) -> AMP + Myristoyl-ACP (n-C14:0ACP) + Diphosphate  (cytosol)

33. Acyl-[acyl-carrier-protein] synthetase  (n-C16:0) (AACPS3), EC 6.2.1.20
   Acyl carrier protein + ATP + Hexadecanoate (n-C16:0) -> AMP + Palmitoyl-ACP (n-C16:0ACP) + Diphosphate  (cytosol)

34. Acyl-[acyl-carrier-protein] synthetase  (n-C16:1) (AACPS4)
   Acyl carrier protein + ATP + Hexadecenoate (n-C16:1) -> AMP + Cis-hexadec-9-enoyl-[acyl-carrier protein] (n-C16:1) + Diphosphate  (cytosol)

35. 3-oxoacyl-[acyl-carrier-protein] synthase (n-C18:1) (3OAS181), EC 2.3.1.179
   H+ + Cis-hexadec-9-enoyl-[acyl-carrier protein] (n-C16:1) + Malonyl-[acyl-carrier protein] -> 3-oxo-cis-vacc-11-enoyl-[acyl-carrier protein] + Acyl carrier protein + CO2  (cytosol)
   Genes: WP_027400386.1 or WP_084146027.1

36. 3-oxoacyl-[acyl-carrier-protein] reductase (n-C18:1) (3OAR181), EC 1.1.1.100
   3-oxo-cis-vacc-11-enoyl-[acyl-carrier protein] + H+ + Nicotinamide adenine dinucleotide phosphate - reduced -> (R)-3-hydroxy-cis-vacc-11-enoyl-[acyl-carrier protein] + Nicotinamide adenine dinucleotide phosphate  (cytosol)
   Genes: WP_027400385.1 or WP_027400571.1

37. 3-hydroxyacyl-[acyl-carrier-protein] dehydratase (n-C18:1) (3HAD181), EC 4.2.1.61
   (R)-3-hydroxy-cis-vacc-11-enoyl-[acyl-carrier protein] -> H2O + Trans-3-cis-11-vacceoyl-[acyl-carrier protein]  (cytosol)
   Genes: WP_027400387.1

38. Enoyl-[acyl-carrier-protein] reductase (NADH) (n-C18:1) (EAR181x), EC 1.3.1.9
   H+ + Nicotinamide adenine dinucleotide - reduced + Trans-3-cis-11-vacceoyl-[acyl-carrier protein] -> Nicotinamide adenine dinucleotide + Cis-octadec-11-enoyl-[acyl-carrier protein] (n-C18:1)  (cytosol)
   Genes: WP_051280797.1

39. Acyl-[acyl-carrier-protein] synthetase  (n-C18:1) (AACPS5)
   Acyl carrier protein + ATP + Octadecenoate (n-C18:1) -> AMP + Cis-octadec-11-enoyl-[acyl-carrier protein] (n-C18:1) + Diphosphate  (cytosol)

40. Trans-2-decenoyl-ACP isomerase (T2DECAI)
   Trans-Dec-2-enoyl-[acyl-carrier protein] <-> Cis-dec-3-enoyl-[acyl-carrier protein] (n-C10:1)  (cytosol)

41. 3-oxoacyl-[acyl-carrier-protein] synthase (n-C12:1) (3OAS121), EC 2.3.1.41
   Cis-dec-3-enoyl-[acyl-carrier protein] (n-C10:1) + H+ + Malonyl-[acyl-carrier protein] -> 3-oxo-cis-dodec-5-enoyl-[acyl-carrier protein] + Acyl carrier protein + CO2  (cytosol)
   Genes: WP_027400386.1 or WP_084146027.1

42. 3-oxoacyl-[acyl-carrier-protein] reductase (n-C12:1) (3OAR121), EC 1.1.1.100
   3-oxo-cis-dodec-5-enoyl-[acyl-carrier protein] + H+ + Nicotinamide adenine dinucleotide phosphate - reduced -> (R)-3-hydroxy-cis-dodec-5-enoyl-[acyl-carrier protein] + Nicotinamide adenine dinucleotide phosphate  (cytosol)
   Genes: WP_027400385.1 or WP_027400571.1

43. 3-hydroxyacyl-[acyl-carrier-protein] dehydratase (n-C12:1) (3HAD121), EC 4.2.1.61
   (R)-3-hydroxy-cis-dodec-5-enoyl-[acyl-carrier protein] -> H2O + Trans-3-cis-5-dodecenoyl-[acyl-carrier protein]  (cytosol)
   Genes: WP_027400387.1

44. Enoyl-[acyl-carrier-protein] reductase (NADH) (n-C12:1) (EAR121x), EC 1.3.1.9
   H+ + Nicotinamide adenine dinucleotide - reduced + Trans-3-cis-5-dodecenoyl-[acyl-carrier protein] -> Cis-dodec-5-enoyl-[acyl-carrier protein] (n-C12:1) + Nicotinamide adenine dinucleotide  (cytosol)
   Genes: WP_051280797.1

45. 3-oxoacyl-[acyl-carrier-protein] synthase (n-C14:1) (3OAS141), EC 2.3.1.41
   Cis-dodec-5-enoyl-[acyl-carrier protein] (n-C12:1) + H+ + Malonyl-[acyl-carrier protein] -> 3-oxo-cis-myristol-7-eoyl-[acyl-carrier protein] + Acyl carrier protein + CO2  (cytosol)
   Genes: WP_027400386.1 or WP_084146027.1

46. 3-oxoacyl-[acyl-carrier-protein] reductase (n-C14:1) (3OAR141), EC 1.1.1.100
   3-oxo-cis-myristol-7-eoyl-[acyl-carrier protein] + H+ + Nicotinamide adenine dinucleotide phosphate - reduced -> (R)-3-hydroxy-cis-myristol-7-eoyl-[acyl-carrier protein] + Nicotinamide adenine dinucleotide phosphate  (cytosol)
   Genes: WP_027400385.1 or WP_027400571.1

47. 3-hydroxyacyl-[acyl-carrier-protein] dehydratase (n-C14:1) (3HAD141), EC 4.2.1.61
   (R)-3-hydroxy-cis-myristol-7-eoyl-[acyl-carrier protein] -> H2O + Trans-3-cis-7-myristoleoyl-[acyl-carrier protein]  (cytosol)
   Genes: WP_027400387.1

48. Enoyl-[acyl-carrier-protein] reductase (NADH) (n-C14:1) (EAR141x), EC 1.3.1.9
   H+ + Nicotinamide adenine dinucleotide - reduced + Trans-3-cis-7-myristoleoyl-[acyl-carrier protein] -> Nicotinamide adenine dinucleotide + Cis-tetradec-7-enoyl-[acyl-carrier protein] (n-C14:1)  (cytosol)
   Genes: WP_051280797.1

49. 3-oxoacyl-[acyl-carrier-protein] synthase (n-C16:1) (3OAS161), EC 2.3.1.41
   H+ + Malonyl-[acyl-carrier protein] + Cis-tetradec-7-enoyl-[acyl-carrier protein] (n-C14:1) -> 3-oxo-cis-palm-9-eoyl-[acyl-carrier protein] + Acyl carrier protein + CO2  (cytosol)
   Genes: WP_027400386.1 or WP_084146027.1

50. 3-oxoacyl-[acyl-carrier-protein] reductase (n-C16:1) (3OAR161), EC 1.1.1.100
   3-oxo-cis-palm-9-eoyl-[acyl-carrier protein] + H+ + Nicotinamide adenine dinucleotide phosphate - reduced -> (R)-3-hydroxy-cis-palm-9-eoyl-[acyl-carrier protein] + Nicotinamide adenine dinucleotide phosphate  (cytosol)
   Genes: WP_027400385.1 or WP_027400571.1

51. 3-hydroxyacyl-[acyl-carrier-protein] dehydratase (n-C16:1) (3HAD161), EC 4.2.1.61
   (R)-3-hydroxy-cis-palm-9-eoyl-[acyl-carrier protein] -> H2O + Trans-3-cis-9-palmitoleoyl-[acyl-carrier protein]  (cytosol)
   Genes: WP_027400387.1

52. Enoyl-[acyl-carrier-protein] reductase (NADH) (n-C16:1) (EAR161x), EC 1.3.1.9
   H+ + Nicotinamide adenine dinucleotide - reduced + Trans-3-cis-9-palmitoleoyl-[acyl-carrier protein] -> Cis-hexadec-9-enoyl-[acyl-carrier protein] (n-C16:1) + Nicotinamide adenine dinucleotide  (cytosol)
   Genes: WP_051280797.1

53. D-alanine-D-alanine ligase (reversible) (ALAALAr), EC 6.3.2.4
   2 D-Alanine + ATP <-> ADP + D-Alanyl-D-alanine + H+ + Phosphate  (cytosol)
   Genes: WP_027398722.1 or WP_027400305.1

54. UDP-N-acetylmuramoyl-L-alanyl-D-glutamyl-meso-2,6-diaminopimeloyl-D-alanyl-D-alanine synthetase (UGMDDS), EC 6.3.2.10
   D-Alanyl-D-alanine + ATP + UDP-N-acetylmuramoyl-L-alanyl-D-gamma-glutamyl-meso-2,6-diaminopimelate -> ADP + H+ + Phosphate + UDP-N-acetylmuramoyl-L-alanyl-D-glutamyl-meso-2,6-diaminopimeloyl-D-alanyl-D-alanine  (cytosol)
   Genes: WP_027398728.1

55. Phospho-N-acetylmuramoyl-pentapeptide-transferase (meso-2,6-diaminopimelate) (PAPPT3), EC 2.7.8.13
   Undecaprenyl phosphate + UDP-N-acetylmuramoyl-L-alanyl-D-glutamyl-meso-2,6-diaminopimeloyl-D-alanyl-D-alanine -> Undecaprenyl-diphospho-N-acetylmuramoyl-L-alanyl-D-glutamyl-meso-2,6-diaminopimeloyl-D-alanyl-D-alanine + UMP  (cytosol)
   Genes: WP_027398727.1

56. UDP-N-acetylglucosamine-N-acetylmuramyl-(pentapeptide)pyrophosphoryl-undecaprenol N-acetylglucosamine transferase (UAGPT3), EC 2.4.1.227
   UDP-N-acetyl-D-glucosamine + Undecaprenyl-diphospho-N-acetylmuramoyl-L-alanyl-D-glutamyl-meso-2,6-diaminopimeloyl-D-alanyl-D-alanine -> H+ + Undecaprenyl-diphospho-N-acetylmuramoyl-(N-acetylglucosamine)-L-ala-D-glu-meso-2,6-diaminopimeloyl-D-ala-D-ala + UDP  (cytosol)
   Genes: WP_027400426.1 or WP_051280284.1

57. PBP substrate translocator (UAAGMDt)
   Undecaprenyl-diphospho-N-acetylmuramoyl-(N-acetylglucosamine)-L-ala-D-glu-meso-2,6-diaminopimeloyl-D-ala-D-ala [cytosol] <-> Undecaprenyl-diphospho-N-acetylmuramoyl-(N-acetylglucosamine)-L-ala-D-glu-meso-2,6-diaminopimeloyl-D-ala-D-ala [extracellular space]
   Genes: WP_084145885.1

58. Murein polymerizing transglycosylase 2 (three linked units) (MPTG2ex)
   Two linked disacharide pentapeptide murein units (uncrosslinked, middle of chain) + Undecaprenyl-diphospho-N-acetylmuramoyl-(N-acetylglucosamine)-L-ala-D-glu-meso-2,6-diaminopimeloyl-D-ala-D-ala -> H+ + Three linked disacharide pentapeptide murein units (uncrosslinked, middle of chain) + Undecaprenyl diphosphate  (extracellular space)
   Genes: WP_027398148.1

59. Murein crosslinking transpeptidase 1A:(A2pm->D-ala) (periplasm) (MCTP2Aex)
   Three linked disacharide pentapeptide murein units (uncrosslinked, middle of chain) -> 2 D-Alanine + Three disacharide linked murein units (pentapeptide crosslinked tetrapeptide (A2pm->D-ala) tetrapeptide corsslinked tetrapeptide (A2pm->D-ala)) (middle of chain)  (extracellular space)
   Genes: WP_027398148.1

60. Murein D,D-carboxypeptidase (murein5px4px4p) (periplasm) (MDDCP2ex), EC 3.4.16.4
   H2O + Three disacharide linked murein units (pentapeptide crosslinked tetrapeptide (A2pm->D-ala) tetrapeptide corsslinked tetrapeptide (A2pm->D-ala)) (middle of chain) -> D-Alanine + Three disacharide linked murein units (tetrapeptide crosslinked tetrapeptide (A2pm->D-ala) & tetrapeptide corsslinked tetrapeptide (A2pm->D-ala)) (middle of chain)  (extracellular space)
   Genes: WP_037373337.1 or WP_051280491.1

61. Undecaprenyl-diphosphatase (periplasm) (UDCPDPex)
   H2O + Undecaprenyl diphosphate -> H+ + Phosphate + Undecaprenyl phosphate  (extracellular space)
   Genes: WP_027400232.1

62. Murein polymerizing transglycosylase (MPTGex)
   2 Undecaprenyl-diphospho-N-acetylmuramoyl-(N-acetylglucosamine)-L-ala-D-glu-meso-2,6-diaminopimeloyl-D-ala-D-ala -> 2 H+ + Two linked disacharide pentapeptide murein units (uncrosslinked, middle of chain) + 2 Undecaprenyl diphosphate  (extracellular space)
   Genes: WP_027398148.1

63. Murein crosslinking transpeptidase 1A:(A2pm->D-ala) (periplasm) (MCTP1Aex)
   Two linked disacharide pentapeptide murein units (uncrosslinked, middle of chain) -> D-Alanine + Two disacharide linked murein units, pentapeptide crosslinked tetrapeptide (A2pm->D-ala) (middle of chain)  (extracellular space)
   Genes: WP_027398148.1

64. Murein D,D-carboxypeptidase (murein5px4p) (periplasm) (MDDCP1ex), EC 3.4.16.4
   H2O + Two disacharide linked murein units, pentapeptide crosslinked tetrapeptide (A2pm->D-ala) (middle of chain) -> D-Alanine + Two disacharide linked murein units, tetrapeptide corsslinked tetrapeptide (A2pm->D-ala) (middle of chain)  (extracellular space)
   Genes: WP_037373337.1 or WP_051280491.1

65. Murein crosslinking transpeptidase 1B:(A2pm->A2pm) (periplasm) (MCTP1Bex)
   Two linked disacharide pentapeptide murein units (uncrosslinked, middle of chain) -> D-Alanyl-D-alanine + Two disacharide linked murein units, pentapeptide corsslinked tripeptide (A2pm->A2pm) (middle of chain)  (extracellular space)
   Genes: WP_027398148.1

66. Murein D,D-carboxypeptidase (murein5p5p) (periplasm) (MDDCP3ex), EC 3.4.16.4
   H2O + Two linked disacharide pentapeptide murein units (uncrosslinked, middle of chain) -> D-Alanine + Two linked disacharide pentapeptide and tetrapeptide murein units (uncrosslinked, middle of chain)  (extracellular space)
   Genes: WP_037373337.1 or WP_051280491.1

67. Murein D,D-carboxypeptidase (murein5p4p) (periplasm) (MDDCP4ex), EC 3.4.16.4
   H2O + Two linked disacharide pentapeptide and tetrapeptide murein units (uncrosslinked, middle of chain) -> D-Alanine + Two linked disacharide tetrapeptide murein units (uncrosslinked, middle of chain)  (extracellular space)
   Genes: WP_037373337.1 or WP_051280491.1

68. Ethanolamine ammonia-lyase (ETHAAL), EC 4.3.1.7
   Ethanolamine -> Acetaldehyde + Ammonium  (cytosol)

69. Fatty-acid-CoA ligase (decanoate transport via vectoral Co-A coupling) (FACOAL100t2pp)
   ATP [cytosol] + Coenzyme A [cytosol] + Decanoate (n-C10:0) [periplasm] + H+ [periplasm] -> AMP [cytosol] + Decanoyl-CoA (n-C10:0CoA) [cytosol] + H+ [cytosol] + Diphosphate [cytosol]
   Genes: WP_037372890.1

70. Fatty-acid-CoA ligase (dodecanoate transport via vectoral Co-A coupling) (FACOAL120t2pp)
   ATP [cytosol] + Coenzyme A [cytosol] + Dodecanoate (n-C12:0) [periplasm] + H+ [periplasm] -> AMP [cytosol] + Dodecanoyl-CoA (n-C12:0CoA) [cytosol] + H+ [cytosol] + Diphosphate [cytosol]
   Genes: WP_037372890.1

71. Fatty-acid-CoA ligase (tetradecanoate transport via vectoral Co-A coupling) (FACOAL140t2pp)
   ATP [cytosol] + Coenzyme A [cytosol] + H+ [periplasm] + Tetradecanoate (n-C14:0) [periplasm] -> AMP [cytosol] + H+ [cytosol] + Diphosphate [cytosol] + Tetradecanoyl-CoA (n-C14:0CoA) [cytosol]
   Genes: WP_037372890.1

72. Fatty-acid-CoA thioesterase (tetradecanoate) (FACOAE140), EC 3.1.2.2
   H2O + Tetradecanoyl-CoA (n-C14:0CoA) -> Coenzyme A + H+ + Tetradecanoate (n-C14:0)  (cytosol)
   Genes: WP_027399408.1

73. Fatty-acid-CoA ligase (tetradecenoate transport via vectoral Co-A coupling) (FACOAL141t2pp)
   ATP [cytosol] + Coenzyme A [cytosol] + H+ [periplasm] + Tetradecenoate (n-C14:1) [periplasm] -> AMP [cytosol] + H+ [cytosol] + Diphosphate [cytosol] + Tetradecenoyl-CoA (n-C14:1CoA) [cytosol]
   Genes: WP_037372890.1

74. Fatty-acid-CoA ligase (hexadecanoate transport via vectoral Co-A coupling) (FACOAL160t2pp)
   ATP [cytosol] + Coenzyme A [cytosol] + H+ [periplasm] + Hexadecanoate (n-C16:0) [periplasm] -> AMP [cytosol] + H+ [cytosol] + Palmitoyl-CoA (n-C16:0CoA) [cytosol] + Diphosphate [cytosol]
   Genes: WP_037372890.1

75. Fatty-acid-CoA thioesterase (hexadecanoate) (FACOAE160), EC 3.1.2.22
   H2O + Palmitoyl-CoA (n-C16:0CoA) -> Coenzyme A + H+ + Hexadecanoate (n-C16:0)  (cytosol)
   Genes: WP_027399408.1

76. Fatty-acid-CoA ligase (hexadecenoate transport via vectoral Co-A coupling) (FACOAL161t2pp)
   ATP [cytosol] + Coenzyme A [cytosol] + H+ [periplasm] + Hexadecenoate (n-C16:1) [periplasm] -> AMP [cytosol] + H+ [cytosol] + Hexadecenoyl-CoA (n-C16:1CoA) [cytosol] + Diphosphate [cytosol]
   Genes: WP_037372890.1

77. Fatty-acid-CoA thioesterase (hexadecenoate) (FACOAE161)
   H2O + Hexadecenoyl-CoA (n-C16:1CoA) -> Coenzyme A + H+ + Hexadecenoate (n-C16:1)  (cytosol)
   Genes: WP_027399408.1

78. Fatty-acid-CoA ligase (octadecanoate transport via vectoral Co-A coupling) (FACOAL180t2pp)
   ATP [cytosol] + Coenzyme A [cytosol] + H+ [periplasm] + Octadecanoate (n-C18:0) [periplasm] -> AMP [cytosol] + H+ [cytosol] + Diphosphate [cytosol] + Stearoyl-CoA (n-C18:0CoA) [cytosol]
   Genes: WP_037372890.1

79. Fatty-acid-CoA ligase (octadecenoate transport via vectoral Co-A coupling) (FACOAL181t2pp)
   ATP [cytosol] + Coenzyme A [cytosol] + H+ [periplasm] + Octadecenoate (n-C18:1) [periplasm] -> AMP [cytosol] + H+ [cytosol] + Octadecenoyl-CoA (n-C18:1CoA) [cytosol] + Diphosphate [cytosol]
   Genes: WP_037372890.1

80. Fatty-acid-CoA thioesterase (octadecenoate) (FACOAE181)
   H2O + Octadecenoyl-CoA (n-C18:1CoA) -> Coenzyme A + H+ + Octadecenoate (n-C18:1)  (cytosol)

81. Fatty-acid-CoA ligase (hexanoate transport via vectoral Co-A coupling) (FACOAL60t2pp)
   ATP [cytosol] + Coenzyme A [cytosol] + H+ [periplasm] + Hexanoate (n-C6:0) [periplasm] -> AMP [cytosol] + H+ [cytosol] + Hexanoyl-CoA (n-C6:0CoA) [cytosol] + Diphosphate [cytosol]
   Genes: WP_037372890.1

82. Fatty-acid-CoA ligase (octanoate transport via vectoral Co-A coupling) (FACOAL80t2pp)
   ATP [cytosol] + Coenzyme A [cytosol] + H+ [periplasm] + Octanoate (n-C8:0) [periplasm] -> AMP [cytosol] + H+ [cytosol] + Octanoyl-CoA (n-C8:0CoA) [cytosol] + Diphosphate [cytosol]
   Genes: WP_037372890.1

83. Glucosamine-1-phosphate N-acetyltransferase (G1PACT), EC 2.3.1.157
   Acetyl-CoA + D-Glucosamine 1-phosphate -> N-Acetyl-D-glucosamine 1-phosphate + Coenzyme A + H+  (cytosol)
   Genes: WP_027398932.1 or WP_051280684.1

84. UDP-N-acetylglucosamine diphosphorylase (UAGDP), EC 2.7.7.23
   N-Acetyl-D-glucosamine 1-phosphate + H+ + UTP -> Diphosphate + UDP-N-acetyl-D-glucosamine  (cytosol)
   Genes: WP_027398932.1 or WP_051280684.1

85. UDP-N-acetylglucosamine 1-carboxyvinyltransferase (UAGCVT), EC 2.5.1.7
   Phosphoenolpyruvate + UDP-N-acetyl-D-glucosamine -> Phosphate + UDP-N-acetyl-3-O-(1-carboxyvinyl)-D-glucosamine  (cytosol)
   Genes: WP_037372395.1 or WP_037373104.1

86. UDP-N-acetylenolpyruvoylglucosamine reductase (UAPGR), EC 1.3.1.98
   H+ + Nicotinamide adenine dinucleotide phosphate - reduced + UDP-N-acetyl-3-O-(1-carboxyvinyl)-D-glucosamine -> Nicotinamide adenine dinucleotide phosphate + UDP-N-acetylmuramate  (cytosol)
   Genes: WP_027399759.1

87. UDP-N-acetylmuramoyl-L-alanine synthetase (UAMAS), EC 6.3.2.8
   L-Alanine + ATP + UDP-N-acetylmuramate -> ADP + H+ + Phosphate + UDP-N-acetylmuramoyl-L-alanine  (cytosol)
   Genes: WP_051280682.1

88. UDP-N-acetylmuramoyl-L-alanyl-D-glutamate synthetase (UAMAGS), EC 6.3.2.9
   ATP + D-Glutamate + UDP-N-acetylmuramoyl-L-alanine -> ADP + H+ + Phosphate + UDP-N-acetylmuramoyl-L-alanyl-D-glutamate  (cytosol)
   Genes: WP_027398726.1

89. UDP-N-acetylmuramoyl-L-alanyl-D-glutamyl-meso-2,6-diaminopimelate synthetase (UAAGDS), EC 6.3.2.13
   Meso-2,6-Diaminoheptanedioate + ATP + UDP-N-acetylmuramoyl-L-alanyl-D-glutamate -> ADP + H+ + Phosphate + UDP-N-acetylmuramoyl-L-alanyl-D-gamma-glutamyl-meso-2,6-diaminopimelate  (cytosol)
   Genes: WP_084145886.1

90. UTP-glucose-1-phosphate uridylyltransferase (irreversible) (GALUi), EC 2.7.7.9
   D-Glucose 1-phosphate + H+ + UTP -> Diphosphate + UDPglucose  (cytosol)

91. UDPglucose 6-dehydrogenase (UDPGD), EC 1.1.1.22
   H2O + 2 Nicotinamide adenine dinucleotide + UDPglucose -> 3 H+ + 2 Nicotinamide adenine dinucleotide - reduced + UDP-D-glucuronate  (cytosol)
   Genes: WP_051280357.1

92. GDP-mannose phyrophosphatase (GDPMNP), EC 3.6.1.21
   GDP-D-mannose + H2O -> GMP + 2 H+ + D-Mannose 1-phosphate  (cytosol)

93. Glutamine-fructose-6-phosphate transaminase (GF6PTA), EC 2.6.1.16
   D-Fructose 6-phosphate + L-Glutamine -> D-Glucosamine 6-phosphate + L-Glutamate  (cytosol)
   Genes: WP_027399199.1

94. Phosphoglucosamine mutase (PGAMT), EC 5.4.2.10
   D-Glucosamine 1-phosphate <-> D-Glucosamine 6-phosphate  (cytosol)
   Genes: WP_027399198.1

95. Glutamate racemase (GLUR), EC 5.1.1.3
   D-Glutamate <-> L-Glutamate  (cytosol)
   Genes: WP_027399964.1

96. Murein D,D-carboxypeptidase (murein5p3p) (periplasm) (MDDCP5ex), EC 3.4.16.4
   H2O + Two linked disacharide pentapeptide and tripeptide murein units (uncrosslinked, middle of chain) -> D-Alanine + Two linked disacharide tetrapeptide and tripeptide murein units (uncrosslinked, middle of chain)  (extracellular space)
   Genes: WP_037373337.1 or WP_051280491.1

97. Undecaprenyl-diphosphatase (UDCPDP)
   H2O + Undecaprenyl diphosphate -> H+ + Phosphate + Undecaprenyl phosphate  (cytosol)
   Genes: WP_027400232.1